EMBL GEMs Corynebacterium aurimucosum 1237 CAUR: Transport, Outer Membrane
Organism: Corynebacterium aurimucosum 1237 CAUR
4 reactions.
The model file names no subsystems; reactions are grouped by the subsystem or pathway that their identifiers have in BiGG, VMH, KEGG or MetaCyc, so a group may be only a fragment of its pathway.

reaction | equation | compartment | EC | gene rule | PMID
Arsenate transporter (extracellular to periplasm) | Arsenate [extracellular space] <-> Arsenate [periplasm] | several | - | - | -
Fe-enterobactin transport via ton system (extracellular) | Fe-enterobactin [extracellular space] + H+ [periplasm] -> H+ [cytosol] + Fe-enterobactin [periplasm] | several | - | - | -
Protoheme transport irreversible out via diffusion (periplasm to extracellular) | Protoheme [periplasm] -> Protoheme [extracellular space] | several | - | - | -
Salmochelin S4 Fe III transport via ton system extracellular | H+ [periplasm] + Salmochelin-S4-Fe-III [extracellular space] -> H+ [cytosol] + Salmochelin-S4-Fe-III [periplasm] | several | - | - | -